Valine, leucine and isoleucine degradation in Bacteroidales bacterium UBA3742
Subsystem of 1950508.0 (lanl/friendlyNets), a genome-scale metabolic model of Bacteroidales bacterium UBA3742. It holds 18 reactions and 11 genes.
The model file names no subsystems; reactions are grouped by the subsystem or pathway that their identifiers have in BiGG, VMH, KEGG or MetaCyc, so a group may be only a fragment of its pathway.

- Propionyl-CoA + ATP + H2CO3 => D-methylmalonyl-CoA + ADP + Phosphate + H+ in the cytosol. Propanoyl-CoA:carbon-dioxide ligase (ADP-forming) (EC 6.4.1.3), encoded by MDA3823438.1 or MDA3823136.1.
- L-methylmalonyl-CoA <=> D-methylmalonyl-CoA in the cytosol. Methylmalonyl-CoA epimerase (EC 5.1.99.1), encoded by MDA3823480.1.
- Dihydrolipoamide + Isobutyryl-CoA <=> CoA + S-(2-Methylpropionyl)-dihydrolipoamide in the cytosol. 2-methylpropanoyl-CoA:enzyme N6-(dihydrolipoyl)lysine S-(2-methylpropanoyl)transferase (EC 2.3.1.168), encoded by MDA3823079.1.
- Lipoamide + 2-Methyl-1-hydroxypropyl-TPP <=> TPP + S-(2-Methylpropionyl)-dihydrolipoamide in the cytosol. rxn07431 (EC 1.2.4.4), encoded by MDA3822475.1 and MDA3822475.1.
- 3MOP + TPP + H+ => 2-Methyl-1-hydroxybutyl-TPP + CO2 in the cytosol. rxn07434 (EC 1.2.4.4), encoded by MDA3822475.1 and MDA3822475.1.
- Lipoamide + 2-Methyl-1-hydroxybutyl-TPP <=> S-(2-Methylbutanoyl)-dihydrolipoamide-E + TPP in the cytosol. rxn07435 (EC 1.2.4.4), encoded by MDA3822475.1 and MDA3822475.1.
- 3-Methyl-1-hydroxybutyl-TPP + Lipoamide <=> S-(3-Methylbutanoyl)-dihydrolipoamide-E + TPP in the cytosol. rxn07433 (EC 1.2.4.4), encoded by MDA3822475.1 and MDA3822475.1.
- TPP + H+ + 3-Methyl-2-oxobutanoate => CO2 + 2-Methyl-1-hydroxypropyl-TPP in the cytosol. rxn07430 (EC 1.2.4.4), encoded by MDA3822475.1 and MDA3822475.1.
- TPP + H+ + 4MOP => CO2 + 3-Methyl-1-hydroxybutyl-TPP in the cytosol. rxn07432 (EC 1.2.4.4), encoded by MDA3822475.1 and MDA3822475.1.
- Isovaleryl-CoA + Dihydrolipoamide <=> CoA + S-(3-Methylbutanoyl)-dihydrolipoamide-E in the cytosol. 3-methylbutanoyl-CoA:enzyme N6-(dihydrolipoyl)lysine S-(3-methylbutanoyl)transferase (EC 2.3.1.168), encoded by MDA3823079.1.
- 2-Methylbutyryl-CoA + Dihydrolipoamide <=> CoA + S-(2-Methylbutanoyl)-dihydrolipoamide-E in the cytosol. (S)-2-methylbutanoyl-CoA:enzyme N6-(dihydrolipoyl)lysine S-(2-methylbutanoyl)transferase (EC 2.3.1.168), encoded by MDA3823079.1.
- HMG-CoA <=> 3-Methylglutaconyl-CoA + H2O in the cytosol. (S)-3-Hydroxy-3-methylglutaryl-CoA hydro-lyase (trans-3-methylglutaconyl-CoA-forming) (EC 4.2.1.18), encoded by MDA3823534.1.
- L-Isoleucine + 2-Oxoglutarate <=> L-Glutamate + 3MOP in the cytosol. L-Isoleucine:2-oxoglutarate aminotransferase (EC 2.6.1.42), encoded by MDA3822937.1.
- L-Valine + 2-Oxoglutarate <=> L-Glutamate + 3-Methyl-2-oxobutanoate in the cytosol. L-Valine:2-oxoglutarate aminotransferase (EC 2.6.1.42, 2.6.1.6), encoded by MDA3822937.1.
- 2-Oxoglutarate + L-Leucine <=> 4MOP + L-Glutamate in the cytosol. L-Leucine:2-oxoglutarate aminotransferase (EC 2.6.1.42, 2.6.1.6, 2.6.1.67), encoded by MDA3822937.1.
- L-methylmalonyl-CoA <=> Succinyl-CoA in the cytosol. (R)-Methylmalonyl-CoA CoA-carbonylmutase (EC 5.4.99.2), encoded by MDA3823739.1 or MDA3823738.1.
- Dimethylacryloyl-CoA + ATP + H2CO3 => ADP + Phosphate + H+ + 3-Methylglutaconyl-CoA in the cytosol. 3-Methylcrotonoyl-CoA:carbon-dioxide ligase (ADP-forming) (EC 6.4.1.4), encoded by MDA3823533.1.
- Acetyl-CoA + Propionyl-CoA <=> 2-Methylacetoacetyl-CoA + CoA in the cytosol. acetyl-CoA:propanoyl-CoA 2-C-acetyltransferase (EC 2.3.1.16, 2.3.1.9), encoded by MDA3822261.1.